One subsystem of AGORA2 Escherichia coli P0305260 4, a genome-scale metabolic model of Escherichia coli P0305260 4, version 2.01: 29 reactions and 30 genes.

- 2 isobutyryl-CoA(4-) + O2 => 2 2-Methylprop-2-enoyl-CoA + 2 H2O in the cytosol. acyl-CoA dehydrogenase (Isobutiryl-CoA) (EC 1.3.8.1), encoded by ECP03052604_RS19055.
- (R)-2,3-Dihydroxy-3-methylbutanoate => 3-methyl-2-oxobutanoate + H2O in the cytosol. dihydroxy-acid dehydratase (2,3-dihydroxy-3-methylbutanoate) (EC 4.2.1.9), encoded by 1116193.3.4017.peg.
- 3-Carboxy-3-hydroxy-4-methylpentanoate + CoA + H+ <=> 3-methyl-2-oxobutanoate + Acetyl-CoA + H2O in the cytosol. 3-methyl-2-oxobutanoate synthase (EC 2.3.3.13, 4.1.3.12), encoded by 1116193.3.60.peg.
- 2-Oxoglutarate + L-valine <=> 3-methyl-2-oxobutanoate + L-glutamate in the cytosol. Valine Transaminase (EC 2.6.1.42, 2.6.1.6), encoded by 1116193.3.4016_18.peg.
- Pyruvate + L-valine <=> 3-methyl-2-oxobutanoate + L-alanine in the cytosol. Valine-pyruvate aminotransferase, reversible (EC 2.6.1.66), encoded by 1116193.3.3749.peg.
- 2-Oxoglutarate + L-isoleucine <=> 3-methyl-2-oxopentanoate + L-glutamate in the cytosol. Isoleucine Transaminase (EC 2.6.1.42), encoded by 1116193.3.4016_18.peg.
- 3-methyl-2-oxopentanoate + CoA + NAD+ => 2-methylbutanoyl-CoA(4-) + CO2 + NADH in the cytosol. 2-oxoisovalerate dehydrogenase (acylating; 3-methyl-2-oxopentanoate) (EC 1.2.1.25), no gene assigned.
- 2 2-methylbutanoyl-CoA(4-) + O2 => 2 2-methylcrotonoyl-CoA(4-) + 2 H2O in the cytosol. (S)-2-methylbutanoyl-CoA:oxygen 2,3-oxidoreductase (EC 1.3.8.1), encoded by ECP03052604_RS19055.
- 2-Oxoglutarate + L-leucine <=> 4-methyl-2-oxopentanoate + L-glutamate in the cytosol. Leucine Transaminase (EC 2.6.1.42, 2.6.1.6, 2.6.1.67), encoded by 1116193.3.4016_18.peg.
- 4-methyl-2-oxopentanoate + CoA + NAD+ <=> CO2 + Isovaleryl-CoA + NADH in the cytosol. 2-oxoisovalerate dehydrogenase (acylating; 4-methyl-2-oxopentaoate) (EC 1.2.1.25), no gene assigned.
- 3-hydroxy-2-methylpropanoate + NAD+ => 2-methyl-3-oxopropanoate + H+ + NADH in the cytosol. 3 hydroxyisobutyrate dehydrogenase (EC 1.1.1.31), encoded by ECP03052604_RS20680 or ECP03052604_RS12390.
- D-erythro-3-Methylmalate + NAD+ => 2-Oxobutanoate + CO2 + NADH in the cytosol. (2R,3S)-3-methylmalate:NAD+ oxidoreductase, encoded by 1116193.3.59.peg.
- 2-Oxobutanoate + Hydroxy ethyl Thiamin diphosphate <=> (S)-2-Aceto-2-hydroxybutanoate + Thiamine diphosphate in the cytosol. (S)-2-Aceto-2-hydroxybutanoate pyruvate-lyase (carboxylating) (EC 2.2.1.6), encoded by 1116193.3.3923_7.peg or 1116193.3.3924_6.peg or 1116193.3.4014_6.peg or 1116193.3.4015_7.peg or 1116193.3.4693_6.peg or 1116193.3.63_6.peg or 1116193.3.64_7.peg.
- (S)-2-Aceto-2-hydroxybutanoate <=> (R)-3-Hydroxy-3-methyl-2-oxopentanoate in the cytosol. (S)-2-Aceto-2-hydroxybutanoate isomerase (EC 1.1.1.86, 5.4.99.3), encoded by ECP03052604_RS20325.
- (R)-2,3-Dihydroxy-3-methylpentanoate + NADP+ <=> (R)-3-Hydroxy-3-methyl-2-oxopentanoate + H+ + NADPH in the cytosol. (R)-2,3-Dihydroxy-3-methylpentanoate:NADP+ oxidoreductase (EC 1.1.1.86), encoded by ECP03052604_RS20325.
- (S)-2-Aceto-2-hydroxybutanoate + H+ + NADPH <=> (R)-2,3-Dihydroxy-3-methylpentanoate + NADP+ in the cytosol. ketol-acid reductoisomerase (2-Acetolactate) (EC 1.1.1.86), encoded by 1116193.3.4020.peg.
- (R)-2,3-Dihydroxy-3-methylpentanoate => 3-methyl-2-oxopentanoate + H2O in the cytosol. Dihydroxy-acid dehydratase (2,3-dihydroxy-3-methylpentanoate) (EC 4.2.1.9), encoded by 1116193.3.4017.peg.
- H+ + Pyruvate + Thiamine diphosphate => CO2 + Hydroxy ethyl Thiamin diphosphate in the cytosol. pyruvatethiamin diphosphate acetaldehydetransferase (EC 2.2.1.6), encoded by ((ECP03052604_RS00330 or ECP03052604_RS20295 or ECP03052604_RS19815) and (ECP03052604_RS20300 or ECP03052604_RS00335 or ECP03052604_RS19810)) or ECP03052604_RS00515.
- (S)-2-Acetolactate + Thiamine diphosphate <=> Hydroxy ethyl Thiamin diphosphate + Pyruvate in the cytosol. 2-Acetolactate pyruvate-lyase (carboxylating) (EC 2.2.1.6), encoded by 1116193.3.3923_7.peg or 1116193.3.3924_6.peg or 1116193.3.4014_6.peg or 1116193.3.4015_7.peg or 1116193.3.4693_6.peg or 1116193.3.63_6.peg or 1116193.3.64_7.peg.
- S-Acetyldihydrolipoamide + Thiamine diphosphate => Hydroxy ethyl Thiamin diphosphate + lipoamide in the cytosol. Lipoamide synthase (EC 1.2.4.1), encoded by ECP03052604_RS00515.
- 3-Carboxy-2-hydroxy-4-methylpentanoate + NAD+ <=> 3-Carboxy-4-methyl-2-oxopentanoate + H+ + NADH in the cytosol. 3-isopropylmalate dehydrogenase (EC 1.1.1.85), encoded by 1116193.3.59.peg.
- 3-Carboxy-4-methyl-2-oxopentanoate + H+ => 4-methyl-2-oxopentanoate + CO2 in the cytosol. 2-Oxo-4-methyl-3-carboxypentanoate decarboxylation (EC 1.1.1.85), no gene assigned.
- 3-Carboxy-2-hydroxy-4-methylpentanoate <=> 2-Isopropylmaleate + H2O in the cytosol. 3-isopropylmalate dehydratase (EC 4.2.1.33), encoded by 1116193.3.57_16.peg or 1116193.3.58_15.peg.
- 2-Isopropylmaleate + H2O <=> 3-Carboxy-3-hydroxy-4-methylpentanoate in the cytosol. 2-isopropylmalate hydratase (EC 4.2.1.33), encoded by 1116193.3.57_16.peg or 1116193.3.58_15.peg.
- (R)-2,3-Dihydroxy-3-methylbutanoate + NADP+ <=> (S)-2-Acetolactate + H+ + NADPH in the cytosol. ketol-acid reductoisomerase (2,3-dihydroxy-3-methylbutanoate) (EC 1.1.1.86), encoded by 1116193.3.4020.peg.
- (S)-2-Acetolactate <=> 2-Oxo-3-hydroxyisovalerate in the cytosol. (S)-2-Acetolactate isomerase (EC 5.4.99.3, 1.1.1.86), encoded by 1116193.3.4020.peg.
- (R)-2,3-Dihydroxy-3-methylbutanoate + NADP+ <=> 2-Oxo-3-hydroxyisovalerate + H+ + NADPH in the cytosol. ketol-acid reductoisomerase (2,3-dihydroxy-3-methylbutanoate) (EC 1.1.1.86), encoded by 1116193.3.4020.peg.
- 2-methylacetoacetyl-CoA(4-) + CoA => Acetyl-CoA + Propanoyl-CoA in the cytosol. 2-Methylacetyl-CoA thiolase (EC 2.3.1.16), encoded by ECP03052604_RS11775 or ECP03052604_RS20675 or ECP03052604_RS12395.
- H+ + (S)-methylmalonyl-CoA(5-) => CO2 + Propanoyl-CoA in the cytosol. Methylmalonyl Coenzyme A Decarboxylase (EC 4.1.1.9), encoded by ECP03052604_RS15440.

Genes: ECP03052604_RS20325, 1116193.3.60.peg, 1116193.3.3923_7.peg, 1116193.3.3924_6.peg, 1116193.3.4014_6.peg, 1116193.3.4015_7.peg, 1116193.3.4693_6.peg, 1116193.3.63_6.peg, 1116193.3.64_7.peg, ECP03052604_RS00330, ECP03052604_RS20295, ECP03052604_RS19815, ECP03052604_RS20300, ECP03052604_RS00335, ECP03052604_RS19810, ECP03052604_RS00515, ECP03052604_RS19055, 1116193.3.4020.peg, 1116193.3.4017.peg, ECP03052604_RS20680, ECP03052604_RS12390, 1116193.3.4016_18.peg, 1116193.3.59.peg, 1116193.3.57_16.peg, 1116193.3.58_15.peg, ECP03052604_RS11775, ECP03052604_RS20675, ECP03052604_RS12395, ECP03052604_RS15440, 1116193.3.3749.peg

Subsystem: Valine, leucine, and isoleucine metabolism